2-methylcitrate cycle II in an organism or community that the file does not name
Subsystem of output_orthofinder_from_ec042 (PaulineGHG/aucomana), a genome-scale metabolic model of an organism or community that the file does not name. It holds 3 reactions and 3 genes.

1. methylisocitrate lyase
   (2R,3S)-2-methylisocitrate <-> succinate + pyruvate  (cytosol)
   Genes: c0451

2. propionate--coA ligase
   CoA + propanoate + ATP -> propanoyl-CoA + diphosphate + AMP  (cytosol)
   Genes: c0454

3. 2-methylcitrate synthase
   propanoyl-CoA + H2O + oxaloacetate <-> (2S,3S)-2-methylcitrate + CoA + H+  (cytosol)
   Genes: c0452